1496.5035.PATRIC.KEGGprot.bhi (csbl/cdifficile_diet_interactions): Citrate cycle (TCA cycle)
Organism: an organism or community that the file does not name
5 reactions and 5 genes.
The model file names no subsystems; reactions are grouped by the subsystem or pathway that their identifiers have in BiGG, VMH, KEGG or MetaCyc, so a group may be only a fragment of its pathway.
Identifiers like cdf:CD630_10040 are KEGG genes, often of other species, which seem to stand in for this genome's matching genes.

1. Fumarate Hydratase (rxn33856_c), EC 4.2.1.2
   L-Malate <=> H2O + Fumarate  (cytosol)
   Genes: cdf:CD630_10040 or cdf:CD630_10030

2. Complex_II (rxn30643_c), EC 1.3.5.1
   Succinate + Q <=> QH2 + Fumarate  (cytosol)
   Genes: abae:CL176_02520

3. Pyruvic Carboxylase (rxn28116_c), EC 6.4.1.1
   ATP + Pyruvate + H2CO3 => ADP + Phosphate + Oxaloacetate + H+  (cytosol)
   Genes: cdf:CD630_00210

4. Aconitate Hydratase (rxn33231_c), EC 4.2.1.3, 4.2.1.4
   Citrate <=> H2O + cis-Aconitate  (cytosol)
   Genes: cdc:CD196_0782

5. Aconitate Hydratase, Cytoplasmic, Putative / Citrate Hydro-Lyase/Aconitase, Putative (rxn34304_c), EC 4.2.1.3
   cis-Aconitate + H2O <=> Isocitrate  (cytosol)
   Genes: cdc:CD196_0782